Path2Models BMID000000140274: Benzoate degradation
Organism: Dehalococcoides sp. (strain VS)
1 reaction.
The model assigns no subsystems; reactions are grouped by the KEGG pathway of their KEGG reaction, so a group may be only a fragment of its pathway. Arrows are two-way because the pipeline did not curate directions.

reaction | equation | compartment | EC | gene rule | PMID
MNXR353_i: acetaldehyde:NAD+ oxidoreductase (CoA-acetylating) | H(+) + NADH(2-) + acetyl-CoA(4-) ⇌ CoA + acetaldehyde + NAD(+) | intracellular | 1.2.1.10 | - | -